Transport, Inner Membrane in an organism or community that the file does not name (part 2 of 2)
Subsystem of SRR9206389.asm1 (Gibbons-Lab/2021_microbiome_course_data), a genome-scale metabolic model of an organism or community that the file does not name. It holds 212 reactions and 79 genes.
The model file names no subsystems; reactions are grouped by the subsystem or pathway that their identifiers have in BiGG, VMH, KEGG or MetaCyc, so a group may be only a fragment of its pathway.

113. Cytosine transport in via proton symport  periplasm
   5-Methylcytosine [periplasm] + H+ [periplasm] -> 5-Methylcytosine [cytosol] + H+ [cytosol]

114. Melibiose transport in via symport (periplasm)
   H+ [periplasm] + Melibiose [periplasm] -> H+ [cytosol] + Melibiose [cytosol]
   Genes: k141_86_42
   MetaNetX MNXR138587

115. Methanol reversible transport via diffusion (periplasm)
   Methanol [periplasm] <-> Methanol [cytosol]
   Genes: none (spontaneous)
   Rhea 34871, 34872; MetaNetX MNXR101464

116. 1-O-methyl-Beta-D-glucuronate transport via proton symport (periplasm)
   H+ [periplasm] + 1-O-methyl-Beta-D-glucuronate [periplasm] -> H+ [cytosol] + 1-O-methyl-Beta-D-glucuronate [cytosol]
   Genes: k141_86_42

117. L-methionine transport via ABC system (periplasm)
   ATP [cytosol] + H2O [cytosol] + L-Methionine [periplasm] -> ADP [cytosol] + H+ [cytosol] + L-Methionine [cytosol] + Phosphate [cytosol]
   Genes: k141_66_134 or k141_90_320 or k141_90_76 or (k141_52_144 and k141_90_76) or (k141_52_145 and k141_90_76)
   Rhea 29779, 29780; MetaNetX MNXR101489

118. Magnesium transport in via proton symport (periplasm)
   H+ [periplasm] + Magnesium [periplasm] -> H+ [cytosol] + Magnesium [cytosol]
   Genes: k141_33_206
   MetaNetX MNXR101553

119. Passive diffusion
   M-Xylene [periplasm] <-> M-Xylene [cytosol]
   MetaNetX MNXR101794

120. Nitrogen exchange, diffusion (periplasm)
   Nitrogen [periplasm] <-> Nitrogen [cytosol]
   MetaNetX MNXR101799

121. Ammonia transport out via proton antiport
   H+ [periplasm] + Ammonium [cytosol] -> H+ [cytosol] + Ammonium [periplasm]
   Genes: k141_90_85

122. Nickel transport out via antiport (periplasm)
   H+ [periplasm] + Potassium [periplasm] + Nickel [cytosol] -> H+ [cytosol] + Potassium [cytosol] + Nickel [periplasm]
   Genes: (k141_38_21 and k141_38_22) or (k141_69_121 and k141_69_123) or (k141_38_21 and k141_38_22 and k141_94_33) or (k141_69_121 and k141_69_123 and k141_94_33)
   MetaNetX MNXR101957

123. Nitrate transport via ABC system (periplasm), EC 3.6.3.26
   ATP [cytosol] + H2O [cytosol] + Nitrate [periplasm] -> ADP [cytosol] + H+ [cytosol] + Nitrate [cytosol] + Phosphate [cytosol]
   Genes: k141_67_270
   Rhea 13181, 13182; MetaNetX MNXR101991

124. Ornithine transport via ABC system (periplasm), EC 3.6.3.21
   ATP [cytosol] + H2O [cytosol] + Ornithine [periplasm] -> ADP [cytosol] + H+ [cytosol] + Ornithine [cytosol] + Phosphate [cytosol]
   Genes: k141_36_72 or k141_72_8
   Rhea 29883, 29884; MetaNetX MNXR102222

125. Phosphatidate transport via ABC system (n-C12:0, periplasm)
   ATP [cytosol] + H2O [cytosol] + 1,2-didodecanoyl-sn-glycerol 3-phosphate [cytosol] -> ADP [cytosol] + H+ [cytosol] + 1,2-didodecanoyl-sn-glycerol 3-phosphate [periplasm] + Phosphate [cytosol]
   Genes: k141_40_7
   MetaNetX MNXR102304

126. Phosphatidate transport via ABC system (n-C14:0, periplasm)
   ATP [cytosol] + H2O [cytosol] + 1,2-ditetradecanoyl-sn-glycerol 3-phosphate [cytosol] -> ADP [cytosol] + H+ [cytosol] + 1,2-ditetradecanoyl-sn-glycerol 3-phosphate [periplasm] + Phosphate [cytosol]
   Genes: k141_40_7
   MetaNetX MNXR102305

127. Phosphatidate transport via ABC system (n-C14:1, periplasm)
   ATP [cytosol] + H2O [cytosol] + 1,2-ditetradec-7-enoyl-sn-glycerol 3-phosphate [cytosol] -> ADP [cytosol] + H+ [cytosol] + 1,2-ditetradec-7-enoyl-sn-glycerol 3-phosphate [periplasm] + Phosphate [cytosol]
   Genes: k141_40_7
   MetaNetX MNXR102306

128. Phosphatidate transport via ABC system (n-C16:0, periplasm)
   ATP [cytosol] + H2O [cytosol] + 1,2-dihexadecanoyl-sn-glycerol 3-phosphate [cytosol] -> ADP [cytosol] + H+ [cytosol] + 1,2-dihexadecanoyl-sn-glycerol 3-phosphate [periplasm] + Phosphate [cytosol]
   Genes: k141_40_7
   MetaNetX MNXR102307

129. Phosphatidate transport via ABC system (n-C16:1, periplasm)
   ATP [cytosol] + H2O [cytosol] + 1,2-dihexadec-9-enoyl-sn-glycerol 3-phosphate [cytosol] -> ADP [cytosol] + H+ [cytosol] + 1,2-dihexadec-9-enoyl-sn-glycerol 3-phosphate [periplasm] + Phosphate [cytosol]
   Genes: k141_40_7
   MetaNetX MNXR102308

130. Phosphatidate transport via ABC system (n-C18:0, periplasm)
   ATP [cytosol] + H2O [cytosol] + 1,2-dioctadecanoyl-sn-glycerol 3-phosphate [cytosol] -> ADP [cytosol] + H+ [cytosol] + 1,2-dioctadecanoyl-sn-glycerol 3-phosphate [periplasm] + Phosphate [cytosol]
   Genes: k141_40_7
   MetaNetX MNXR102309

131. Phosphatidate transport via ABC system (n-C18:1, periplasm)
   ATP [cytosol] + H2O [cytosol] + 1,2-dioctadec-11-enoyl-sn-glycerol 3-phosphate [cytosol] -> ADP [cytosol] + H+ [cytosol] + 1,2-dioctadec-11-enoyl-sn-glycerol 3-phosphate [periplasm] + Phosphate [cytosol]
   Genes: k141_40_7
   MetaNetX MNXR102310

132. Phosphatidylethanolamine transport via ABC system (n-C12:0, periplasm)
   ATP [cytosol] + H2O [cytosol] + Phosphatidylethanolamine (didodecanoyl, n-C12:0) [cytosol] -> ADP [cytosol] + H+ [cytosol] + Phosphatidylethanolamine (didodecanoyl, n-C12:0) [periplasm] + Phosphate [cytosol]
   Genes: k141_40_7
   MetaNetX MNXR102441

133. Phosphatidylethanolamine transport via ABC system (n-C14:0, periplasm)
   ATP [cytosol] + H2O [cytosol] + Phosphatidylethanolamine (ditetradecanoyl, n-C14:0) [cytosol] -> ADP [cytosol] + H+ [cytosol] + Phosphatidylethanolamine (ditetradecanoyl, n-C14:0) [periplasm] + Phosphate [cytosol]
   Genes: k141_40_7
   MetaNetX MNXR102442

134. Phosphatidylethanolamine transport via ABC system (n-C14:1, periplasm)
   ATP [cytosol] + H2O [cytosol] + Phosphatidylethanolamine (ditetradec-7-enoyl, n-C14:1) [cytosol] -> ADP [cytosol] + H+ [cytosol] + Phosphatidylethanolamine (ditetradec-7-enoyl, n-C14:1) [periplasm] + Phosphate [cytosol]
   Genes: k141_40_7
   MetaNetX MNXR102443

135. Phosphatidylethanolamine transport via ABC system (n-C16:0, periplasm)
   ATP [cytosol] + H2O [cytosol] + Phosphatidylethanolamine (dihexadecanoyl, n-C16:0) [cytosol] -> ADP [cytosol] + H+ [cytosol] + Phosphatidylethanolamine (dihexadecanoyl, n-C16:0) [periplasm] + Phosphate [cytosol]
   Genes: k141_40_7
   MetaNetX MNXR102444

136. Phosphatidylethanolamine transport via ABC system (n-C16:1, periplasm)
   ATP [cytosol] + H2O [cytosol] + Phosphatidylethanolamine (dihexadec-9enoyl, n-C16:1) [cytosol] -> ADP [cytosol] + H+ [cytosol] + Phosphatidylethanolamine (dihexadec-9enoyl, n-C16:1) [periplasm] + Phosphate [cytosol]
   Genes: k141_40_7
   MetaNetX MNXR102445

137. Phosphatidylethanolamine transport via ABC system (n-C18:1, periplasm)
   ATP [cytosol] + H2O [cytosol] + Phosphatidylethanolamine (dioctadec-11-enoyl, n-C18:1) [cytosol] -> ADP [cytosol] + H+ [cytosol] + Phosphatidylethanolamine (dioctadec-11-enoyl, n-C18:1) [periplasm] + Phosphate [cytosol]
   Genes: k141_40_7
   MetaNetX MNXR102459

138. Phosphatidylglycerol transport via ABC system (n-C12:0, periplasm)
   ATP [cytosol] + H2O [cytosol] + Phosphatidylglycerol (didodecanoyl, n-C12:0) [cytosol] -> ADP [cytosol] + H+ [cytosol] + Phosphatidylglycerol (didodecanoyl, n-C12:0) [periplasm] + Phosphate [cytosol]
   Genes: k141_40_7
   MetaNetX MNXR102516

139. Phosphatidylglycerol transport via ABC system (n-C14:0, periplasm)
   ATP [cytosol] + H2O [cytosol] + Phosphatidylglycerol (ditetradecanoyl, n-C14:0) [cytosol] -> ADP [cytosol] + H+ [cytosol] + Phosphatidylglycerol (ditetradecanoyl, n-C14:0) [periplasm] + Phosphate [cytosol]
   Genes: k141_40_7
   MetaNetX MNXR102517

140. Phosphatidylglycerol transport via ABC system (n-C14:1, periplasm)
   ATP [cytosol] + H2O [cytosol] + Phosphatidylglycerol (ditetradec-7-enoyl, n-C14:1) [cytosol] -> ADP [cytosol] + H+ [cytosol] + Phosphatidylglycerol (ditetradec-7-enoyl, n-C14:1) [periplasm] + Phosphate [cytosol]
   Genes: k141_40_7
   MetaNetX MNXR102518

141. Phosphatidylglycerol transport via ABC system (n-C16:0, periplasm)
   ATP [cytosol] + H2O [cytosol] + Phosphatidylglycerol (dihexadecanoyl, n-C16:0) [cytosol] -> ADP [cytosol] + H+ [cytosol] + Phosphatidylglycerol (dihexadecanoyl, n-C16:0) [periplasm] + Phosphate [cytosol]
   Genes: k141_40_7
   MetaNetX MNXR102519

142. Phosphatidylglycerol transport via ABC system (n-C16:1, periplasm)
   ATP [cytosol] + H2O [cytosol] + Phosphatidylglycerol (dihexadec-9-enoyl, n-C16:1) [cytosol] -> ADP [cytosol] + H+ [cytosol] + Phosphatidylglycerol (dihexadec-9-enoyl, n-C16:1) [periplasm] + Phosphate [cytosol]
   Genes: k141_40_7
   MetaNetX MNXR102520

143. Phosphatidylglycerol transport via ABC system (n-C18:0, periplasm)
   ATP [cytosol] + H2O [cytosol] + Phosphatidylglycerol (dioctadecanoyl, n-C18:0) [cytosol] -> ADP [cytosol] + H+ [cytosol] + Phosphatidylglycerol (dioctadecanoyl, n-C18:0) [periplasm] + Phosphate [cytosol]
   Genes: k141_40_7
   MetaNetX MNXR102521

144. Phosphatidylglycerol transport via ABC system (n-C18:1, periplasm)
   ATP [cytosol] + H2O [cytosol] + Phosphatidylglycerol (dioctadec-11-enoyl, n-C18:1) [cytosol] -> ADP [cytosol] + H+ [cytosol] + Phosphatidylglycerol (dioctadec-11-enoyl, n-C18:1) [periplasm] + Phosphate [cytosol]
   Genes: k141_40_7
   MetaNetX MNXR102524

145. Phosphatidylglycerophosphate transport via ABC system (n-C12:0, periplasm)
   ATP [cytosol] + H2O [cytosol] + Phosphatidylglycerophosphate (didodecanoyl, n-C12:0) [cytosol] -> ADP [cytosol] + H+ [cytosol] + Phosphatidylglycerophosphate (didodecanoyl, n-C12:0) [periplasm] + Phosphate [cytosol]
   Genes: k141_40_7
   MetaNetX MNXR102550

146. Phosphatidylglycerophosphate transport via ABC system (n-C14:0, periplasm)
   ATP [cytosol] + H2O [cytosol] + Phosphatidylglycerophosphate (ditetradecanoyl, n-C14:0) [cytosol] -> ADP [cytosol] + H+ [cytosol] + Phosphatidylglycerophosphate (ditetradecanoyl, n-C14:0) [periplasm] + Phosphate [cytosol]
   Genes: k141_40_7
   MetaNetX MNXR102551

147. Phosphatidylglycerophosphate transport via ABC system (n-C14:1, periplasm)
   ATP [cytosol] + H2O [cytosol] + Phosphatidylglycerophosphate (ditetradec-7-enoyl, n-C14:1) [cytosol] -> ADP [cytosol] + H+ [cytosol] + Phosphatidylglycerophosphate (ditetradec-7-enoyl, n-C14:1) [periplasm] + Phosphate [cytosol]
   Genes: k141_40_7
   MetaNetX MNXR102552

148. Phosphatidylglycerophosphate transport via ABC system (n-C16:0, periplasm)
   ATP [cytosol] + H2O [cytosol] + Phosphatidylglycerophosphate (dihexadecanoyl, n-C16:0) [cytosol] -> ADP [cytosol] + H+ [cytosol] + Phosphatidylglycerophosphate (dihexadecanoyl, n-C16:0) [periplasm] + Phosphate [cytosol]
   Genes: k141_40_7
   MetaNetX MNXR102553

149. Phosphatidylglycerophosphate transport via ABC system (n-C16:1, periplasm)
   ATP [cytosol] + H2O [cytosol] + Phosphatidylglycerophosphate (dihexadec-9-enoyl, n-C16:1) [cytosol] -> ADP [cytosol] + H+ [cytosol] + Phosphatidylglycerophosphate (dihexadec-9-enoyl, n-C16:1) [periplasm] + Phosphate [cytosol]
   Genes: k141_40_7
   MetaNetX MNXR102554

150. Phosphatidylglycerophosphate transport via ABC system (n-C18:0, periplasm)
   ATP [cytosol] + H2O [cytosol] + Phosphatidylglycerophosphate (dioctadecanoyl, n-C18:0) [cytosol] -> ADP [cytosol] + H+ [cytosol] + Phosphatidylglycerophosphate (dioctadecanoyl, n-C18:0) [periplasm] + Phosphate [cytosol]
   Genes: k141_40_7
   MetaNetX MNXR102555

151. Phosphatidylglycerophosphate transport via ABC system (n-C18:1, periplasm)
   ATP [cytosol] + H2O [cytosol] + Phosphatidylglycerophosphate (dioctadec-11-enoyl, n-C18:1) [cytosol] -> ADP [cytosol] + H+ [cytosol] + Phosphatidylglycerophosphate (dioctadec-11-enoyl, n-C18:1) [periplasm] + Phosphate [cytosol]
   Genes: k141_40_7
   MetaNetX MNXR102558

152. Phosphate transport in via three Na+ symporter (periplasm)
   3 Sodium [periplasm] + Phosphate [periplasm] -> 3 Sodium [cytosol] + Phosphate [cytosol]
   Genes: k141_27_18
   MetaNetX MNXR102874

153. Inorganic diphosphatase (one proton translocation) (periplasm), EC 3.6.1.1
   H2O [cytosol] + Diphosphate [cytosol] -> H+ [periplasm] + 2 Phosphate [cytosol]
   Genes: k141_36_60
   Rhea 24576, 24577; KEGG R00004; MetaNetX MNXR100808

154. L-Prolinylglycine (Pro-Gly) transport via ABC system (periplasm)
   ATP [cytosol] + H2O [cytosol] + L-Prolinylglycine [periplasm] -> ADP [cytosol] + H+ [cytosol] + Phosphate [cytosol] + L-Prolinylglycine [cytosol]
   Genes: k141_35_139
   MetaNetX MNXR103190

155. L-proline transport via ABC system (periplasm)
   ATP [cytosol] + H2O [cytosol] + L-Proline [periplasm] -> ADP [cytosol] + H+ [cytosol] + Phosphate [cytosol] + L-Proline [cytosol]
   Genes: k141_58_60 or k141_66_134 or k141_67_377 or (k141_67_376 and k141_67_377) or (k141_67_375 and k141_67_376 and k141_67_377)
   Rhea 29815, 29816; MetaNetX MNXR103210

156. Putrescine transport via ABC system (periplasm), EC 3.6.3.31
   ATP [cytosol] + H2O [cytosol] + Putrescine [periplasm] -> ADP [cytosol] + H+ [cytosol] + Phosphate [cytosol] + Putrescine [cytosol]
   Genes: k141_52_146 or k141_70_30 or (k141_33_33 and k141_52_144) or (k141_52_144 and k141_52_146) or (k141_52_145 and k141_52_146) or (k141_33_33 and k141_52_144 and k141_52_145) or (k141_36_72 and k141_52_144 and k141_52_145) or (k141_52_144 and k141_52_145 and k141_52_146)
   Rhea 29995, 29996; MetaNetX MNXR103338

157. Putrescine transport in via proton symport
   H+ [periplasm] + Putrescine [periplasm] -> H+ [cytosol] + Putrescine [cytosol]
   Genes: k141_50_11
   Rhea 28891, 28892; MetaNetX MNXR103340

158. P methyltoluene passive diffusion
   P-methyltoluene [periplasm] -> P-methyltoluene [cytosol]
   MetaNetX MNXR103388

159. R 3 Hydroxy acid transport diffusion C70   periplasm
   3 hydroxyheptanoic acid [periplasm] <-> 3 hydroxyheptanoic acid [cytosol]

160. R 3 Hydroxyphenyl acid transport diffusion C50   periplasm
   3 Hydroxy 5 phenylpentanoic acic [periplasm] <-> 3 Hydroxy 5 phenylpentanoic acic [cytosol]

161. R 3 Hydroxyphenyl acid transport diffusion C60   periplasm
   3 Hydroxy 6 phenylhexanoic acid [periplasm] <-> 3 Hydroxy 6 phenylhexanoic acid [cytosol]

162. R 3 Hydroxyphenyl acid transport diffusion C70   periplasm
   3 Hydroxy 7 phenylheptanoic acid [periplasm] <-> 3 Hydroxy 7 phenylheptanoic acid [cytosol]

163. R 3 Hydroxyphenyl acid transport diffusion C80   periplasm
   3 Hydroxy 8 phenyloctanoic acid [periplasm] <-> 3 Hydroxy 8 phenyloctanoic acid [cytosol]

164. D-ribose transport via ABC system (periplasm), EC 3.6.3.17
   ATP [cytosol] + H2O [cytosol] + D-Ribose [periplasm] -> ADP [cytosol] + H+ [cytosol] + Phosphate [cytosol] + D-Ribose [cytosol]
   Genes: k141_38_165 or k141_52_57 or (k141_52_57 and k141_67_379)
   Rhea 29903, 29904; MetaNetX MNXR104034

165. Salmochelin S4 transport via ABC system periplasm
   ATP [cytosol] + H2O [cytosol] + Salmochelin-S4 [cytosol] -> ADP [cytosol] + H+ [cytosol] + Phosphate [cytosol] + Salmochelin-S4 [periplasm]
   Genes: k141_67_186 or k141_67_187
   MetaNetX MNXR104260

166. Salmochelin SX facilitated transport periplasm
   Salmochelin-SX [periplasm] <-> Salmochelin-SX [cytosol]
   MetaNetX MNXR104262

167. Sulfite transport via ABC system (periplasm)
   ATP [cytosol] + H2O [cytosol] + Sulfite [periplasm] -> ADP [cytosol] + H+ [cytosol] + Phosphate [cytosol] + Sulfite [cytosol]
   Genes: k141_72_8 or k141_90_159
   MetaNetX MNXR104458

168. Sulfate transport via sodium symport
   Sodium [periplasm] + Sulfate [periplasm] -> Sodium [cytosol] + Sulfate [cytosol]
   Genes: k141_33_75

169. Sucrose transport via PEP:Pyr  (periplasm)
   Phosphoenolpyruvate [cytosol] + Sucrose [periplasm] -> Pyruvate [cytosol] + Sucrose 6-phosphate [cytosol]
   Genes: k141_35_34
   MetaNetX MNXR104643

170. D-tartrate transport via proton symport (3 H) (periplasm)
   3 H+ [periplasm] + D-tartrate [periplasm] -> 3 H+ [cytosol] + D-tartrate [cytosol]
   Genes: k141_87_125
   MetaNetX MNXR104725

171. Thymidine transport in via proton symport (periplasm)
   H+ [periplasm] + Thymidine [periplasm] -> H+ [cytosol] + Thymidine [cytosol]
   Genes: k141_58_71
   Rhea 29955, 29956; MetaNetX MNXR104818

172. L-threonine transport via ABC system (periplasm)
   ATP [cytosol] + H2O [cytosol] + L-Threonine [periplasm] -> ADP [cytosol] + H+ [cytosol] + Phosphate [cytosol] + L-Threonine [cytosol]
   Genes: k141_72_10 or (k141_52_57 and k141_72_10) or (k141_55_34 and k141_72_10)
   MetaNetX MNXR104849

173. Trinitrotoluene transport via diffusion  periplasm to cytosol  irreversible
   2 4 6 Trinitrotoluene [periplasm] -> 2 4 6 Trinitrotoluene [cytosol]

174. Toluene transport via diffusion
   Toluene [periplasm] -> Toluene [cytosol]
   MetaNetX MNXR104917

175. Trehalose transport via PEP:Pyr PTS (periplasm), EC 2.7.1.69
   Phosphoenolpyruvate [cytosol] + Trehalose [periplasm] -> Pyruvate [cytosol] + Alpha,alpha'-Trehalose 6-phosphate [cytosol]
   Genes: k141_35_34
   MetaNetX MNXR104931

176. Tetracycline transport
   H+ [periplasm] + Tetracycline [periplasm] -> H+ [cytosol] + Tetracycline [cytosol]

177. Uric acid transporter
   H+ [periplasm] + Urate [periplasm] -> H+ [cytosol] + Urate [cytosol]
   Genes: k141_69_105

178. Uracil transport in via proton symport (periplasm)
   H+ [periplasm] + Uracil [periplasm] -> H+ [cytosol] + Uracil [cytosol]
   Genes: k141_69_105 or k141_90_84
   Rhea 29239, 29240; MetaNetX MNXR105148

179. Urea transport via facilitate diffusion (periplasm)
   Urea [periplasm] <-> Urea [cytosol]
   Rhea 32799, 32800; MetaNetX MNXR105156

180. Uridine transport in via proton symport (periplasm)
   H+ [periplasm] + Uridine [periplasm] -> H+ [cytosol] + Uridine [cytosol]
   Genes: k141_58_71
   Rhea 29951, 29952; MetaNetX MNXR105166

181. L-valine transport via ABC system (periplasm)
   ATP [cytosol] + H2O [cytosol] + L-Valine [periplasm] -> ADP [cytosol] + H+ [cytosol] + Phosphate [cytosol] + L-Valine [cytosol]
   Genes: k141_66_134 or k141_72_10 or (k141_52_57 and k141_72_10) or (k141_55_34 and k141_72_10) or (k141_72_10 and k141_84_6)
   Rhea 29803, 29804; MetaNetX MNXR105187

182. Xanthine transport in via proton symport (periplasm)
   H+ [periplasm] + Xanthine [periplasm] -> H+ [cytosol] + Xanthine [cytosol]
   Genes: k141_69_105 or k141_90_84
   Rhea 29663, 29664; MetaNetX MNXR105227

183. Xanthine reversible transport (periplasm)
   Xanthine [periplasm] <-> Xanthine [cytosol]
   MetaNetX MNXR105226

184. Xanthosine transport via proton symport (periplasm)
   H+ [periplasm] + Xanthosine [periplasm] -> H+ [cytosol] + Xanthosine [cytosol]
   Genes: k141_58_71
   Rhea 28939, 28940; MetaNetX MNXR105246

185. D-xylose transport in via proton symport (periplasm)
   H+ [periplasm] + D-Xylose [periplasm] -> H+ [cytosol] + D-Xylose [cytosol]
   Genes: k141_44_24 or k141_61_37 or k141_86_42
   Rhea 28959, 28960; MetaNetX MNXR105271

186. Zinc transport out via antiport (periplasm)
   H+ [periplasm] + Potassium [periplasm] + Zinc [cytosol] -> H+ [cytosol] + Potassium [cytosol] + Zinc [periplasm]
   Genes: (k141_38_21 and k141_38_22) or (k141_69_121 and k141_69_123) or (k141_38_21 and k141_38_22 and k141_94_33) or (k141_69_121 and k141_69_123 and k141_94_33)
   MetaNetX MNXR105279

187. 4-hydroxybenzoate transport out via antiporter
   4-Hydroxybenzoate [cytosol] + H+ [periplasm] -> 4-Hydroxybenzoate [periplasm] + H+ [cytosol]

188. UHBZ1t LPAREN pp RPAREN
   4-Hydroxybenzoate [periplasm] + H+ [periplasm] -> 4-Hydroxybenzoate [cytosol] + H+ [cytosol]
   Genes: k141_87_101
   MetaNetX MNXR105109

189. Autoinducer-2 ABC transporter
   ATP [cytosol] + H2O [cytosol] + (2R,4S)-2-methyl-2,3,3,4-tetrahydroxytetrahydrofuran [periplasm] -> ADP [cytosol] + H+ [cytosol] + (2R,4S)-2-methyl-2,3,3,4-tetrahydroxytetrahydrofuran [cytosol] + Phosphate [cytosol]
   Genes: k141_52_57

190. Quorum signal AI-2 exporter
   (2R,4S)-2-methyl-2,3,3,4-tetrahydroxytetrahydrofuran [cytosol] -> (2R,4S)-2-methyl-2,3,3,4-tetrahydroxytetrahydrofuran [periplasm]

191. D-carnitine transport via ABC system (periplasm)
   ATP [cytosol] + D-Carnitine [periplasm] + H2O [cytosol] -> ADP [cytosol] + D-Carnitine [cytosol] + H+ [cytosol] + Phosphate [cytosol]
   Genes: (k141_67_376 and k141_67_377) or (k141_67_375 and k141_67_376 and k141_67_377)
   MetaNetX MNXR96902

192. L-carnitine/D-carnitine antiporter (periplasm)
   D-Carnitine [cytosol] + L-Carnitine [periplasm] -> D-Carnitine [periplasm] + L-Carnitine [cytosol]
   MetaNetX MNXR96909

193. Chromate transport via ABC system (periplasm)
   ATP [cytosol] + Chromate [periplasm] + H2O [cytosol] -> ADP [cytosol] + Chromate [cytosol] + H+ [cytosol] + Phosphate [cytosol]
   Genes: k141_72_8 or k141_90_159
   MetaNetX MNXR96912

194. Chromate transport out via proton antiport (cytoplasm to periplasm)
   Chromate [cytosol] + H+ [periplasm] -> Chromate [periplasm] + H+ [cytosol]
   Genes: k141_67_362
   MetaNetX MNXR96913

195. L-cysteine export via ABC system (cytoplasm to periplasm), EC 3.6.3.21
   ATP [cytosol] + L-Cysteine [cytosol] + H2O [cytosol] -> ADP [cytosol] + L-Cysteine [periplasm] + H+ [cytosol] + Phosphate [cytosol]
   Genes: k141_90_115 or (k141_35_139 and k141_67_187) or (k141_35_139 and k141_90_116)
   Rhea 29783, 29784; MetaNetX MNXR97026

196. L-cysteine uptake via ABC system (periplasm), EC 3.6.3.21
   ATP [cytosol] + L-Cysteine [periplasm] + H2O [cytosol] -> ADP [cytosol] + L-Cysteine [cytosol] + H+ [cytosol] + Phosphate [cytosol]
   Genes: k141_36_72 or k141_72_8
   Rhea 29783, 29784; MetaNetX MNXR97025

197. D-arabinose transport via proton symport (periplasm)
   D Arabinose [periplasm] + H+ [periplasm] -> D Arabinose [cytosol] + H+ [cytosol]
   Genes: k141_61_37
   MetaNetX MNXR97148

198. D-arabinose transport via proton antiport (periplasm)
   D Arabinose [cytosol] + H+ [periplasm] -> D Arabinose [periplasm] + H+ [cytosol]
   MetaNetX MNXR97149

199. Iron (II) transport via ABC system (GTP) (periplasm)
   Fe2+ [periplasm] + GTP [cytosol] + H2O [cytosol] -> Fe2+ [cytosol] + GDP [cytosol] + H+ [cytosol] + Phosphate [cytosol]
   Genes: k141_33_117
   MetaNetX MNXR99502

200. Iron(II) transport out via antiport (periplasm)
   Fe2+ [cytosol] + H+ [periplasm] + Potassium [periplasm] -> Fe2+ [periplasm] + H+ [cytosol] + Potassium [cytosol]
   Genes: (k141_38_21 and k141_38_22) or (k141_69_121 and k141_69_123) or (k141_38_21 and k141_38_22 and k141_94_33) or (k141_69_121 and k141_69_123 and k141_94_33)
   MetaNetX MNXR99507

201. Glycine betaine transport via ABC system (periplasm)
   ATP [cytosol] + Glycine betaine [periplasm] + H2O [cytosol] -> ADP [cytosol] + Glycine betaine [cytosol] + H+ [cytosol] + Phosphate [cytosol]
   Genes: k141_67_377 or (k141_67_376 and k141_67_377) or (k141_67_375 and k141_67_376 and k141_67_377)
   Rhea 32783, 32784; MetaNetX MNXR100314

202. Glycine betaine transport via proton antiport (periplasm)
   Glycine betaine [cytosol] + H+ [periplasm] -> Glycine betaine [periplasm] + H+ [cytosol]

203. Glutathione export via ABC system (cytoplasm to periplasm)
   ATP [cytosol] + Reduced glutathione [cytosol] + H2O [cytosol] -> ADP [cytosol] + Reduced glutathione [periplasm] + H+ [cytosol] + Phosphate [cytosol]
   Genes: k141_67_187 or k141_90_115 or (k141_35_139 and k141_67_187) or (k141_35_139 and k141_90_116)
   Rhea 29787, 29788; MetaNetX MNXR100447

204. Reduced glutathione via ABC system (periplasm)
   ATP [cytosol] + Reduced glutathione [periplasm] + H2O [cytosol] -> ADP [cytosol] + Reduced glutathione [cytosol] + H+ [cytosol] + Phosphate [cytosol]
   Genes: k141_67_299
   Rhea 29787, 29788; MetaNetX MNXR100448

205. L-lysine transport via ABC system (periplasm), EC 3.6.3.21
   ATP [cytosol] + H2O [cytosol] + L-Lysine [periplasm] -> ADP [cytosol] + H+ [cytosol] + L-Lysine [cytosol] + Phosphate [cytosol]
   Genes: k141_36_72 or k141_66_134 or k141_72_8
   Rhea 29887, 29888; MetaNetX MNXR101265

206. L-lysine transport out via proton antiport (cytoplasm to periplasm)
   H+ [periplasm] + L-Lysine [cytosol] -> H+ [cytosol] + L-Lysine [periplasm]
   Genes: k141_38_34
   MetaNetX MNXR101267

207. Manganese transport in via permease (no H+)
   Manganese [cytosol] -> Manganese [periplasm]
   Genes: k141_58_190

208. Manganese (Mn+2) transport in via proton symport (periplasm)
   H+ [periplasm] + Manganese [periplasm] -> H+ [cytosol] + Manganese [cytosol]
   Genes: k141_35_19 or (k141_50_70 and k141_55_34)
   Rhea 29007, 29008; MetaNetX MNXR101681

209. Protoheme transport via ABC system  periplasm to cytosol
   ATP [cytosol] + H2O [cytosol] + Protoheme [periplasm] -> ADP [cytosol] + H+ [cytosol] + Protoheme [cytosol] + Phosphate [cytosol]
   Genes: k141_33_264 and k141_90_213

210. Protoheme transport via ABC system (periplasm), EC 3.6.3.41
   ATP [cytosol] + H2O [cytosol] + Protoheme [cytosol] -> ADP [cytosol] + H+ [cytosol] + Protoheme [periplasm] + Phosphate [cytosol]
   Genes: k141_33_33
   Rhea 19261, 19262; MetaNetX MNXR102624

211. Spermidine transport via ABC system (periplasm), EC 3.6.3.31
   ATP [cytosol] + H2O [cytosol] + Spermidine [periplasm] -> ADP [cytosol] + H+ [cytosol] + Phosphate [cytosol] + Spermidine [cytosol]
   Genes: k141_52_146 or (k141_52_144 and k141_52_146) or (k141_52_145 and k141_52_146) or (k141_52_144 and k141_52_145 and k141_52_146)
   Rhea 29999, 30000; MetaNetX MNXR104494

212. Spermidine transport out via proton antiport (periplasm)
   H+ [periplasm] + Spermidine [cytosol] -> H+ [cytosol] + Spermidine [periplasm]
   Rhea 28735, 28736; MetaNetX MNXR104497